blankName (saracardoso/Metabolic_Models): Transport reactions (part 5 of 23)
Organism: Homo sapiens
4034 reactions and 586 genes.

584. MAR01306
   prostaglandin G2 [cytosol] → prostaglandin G2 [endoplasmic reticulum] Closed in the default model.

585. MAR06207
   HCO3- [cytosol] + prostaglandin G2 [extracellular] + S-glutathionyl-ethacrynic acid [cytosol] → HCO3- [extracellular] + prostaglandin G2 [cytosol] + S-glutathionyl-ethacrynic acid [extracellular]
   Genes: SLCO1B1
   Evidence: PMID 14579113, 11076396
   MetaNetX MNXR106198 Closed in the default model.

586. MAR06238
   GSH [cytosol] + HCO3- [cytosol] + prostaglandin G2 [extracellular] → GSH [extracellular] + HCO3- [extracellular] + prostaglandin G2 [cytosol]
   Genes: SLCO2A1
   Evidence: PMID 11076394, 11076396, 14579113
   MetaNetX MNXR106230 Closed in the default model.

587. MAR06208
   glutathionyl-leukotriene C4 [cytosol] + HCO3- [cytosol] + prostaglandin H2 [extracellular] → glutathionyl-leukotriene C4 [extracellular] + HCO3- [extracellular] + prostaglandin H2 [cytosol]
   Genes: SLCO1B1
   Evidence: PMID 14579113, 11076396
   MetaNetX MNXR106199 Closed in the default model.

588. MAR06273
   prostaglandin H2 [cytosol] → prostaglandin H2 [extracellular]
   Genes: SLC22A10
   Evidence: PMID 12883891, 12856180, 11023036, 1554704, 18021224, 4553030, 793184, 8725559, 8781017, 12739169
   MetaNetX MNXR106252 Closed in the default model.

589. MAR06209
   HCO3- [cytosol] + prostaglandin H2 [extracellular] + S-glutathionyl-2-4-dinitrobenzene [cytosol] → HCO3- [extracellular] + prostaglandin H2 [cytosol] + S-glutathionyl-2-4-dinitrobenzene [extracellular]
   Genes: SLCO1B1
   Evidence: PMID 14579113, 11076396
   MetaNetX MNXR106200 Closed in the default model.

590. MAR01311
   prostaglandin H2 [cytosol] ⇌ prostaglandin H2 [endoplasmic reticulum]

591. MAR06210
   HCO3- [cytosol] + prostaglandin H2 [extracellular] + S-glutathionyl-ethacrynic acid [cytosol] → HCO3- [extracellular] + prostaglandin H2 [cytosol] + S-glutathionyl-ethacrynic acid [extracellular]
   Genes: SLCO1B1
   Evidence: PMID 14579113, 11076396
   MetaNetX MNXR106201 Closed in the default model.

592. MAR06239
   GSH [cytosol] + HCO3- [cytosol] + prostaglandin H2 [extracellular] → GSH [extracellular] + HCO3- [extracellular] + prostaglandin H2 [cytosol]
   Genes: SLCO2A1
   Evidence: PMID 11076394, 11076396, 14579113
   MetaNetX MNXR106231 Closed in the default model.

593. MAR08936
   HCO3- [cytosol] + prostaglandin H2 [extracellular] → HCO3- [extracellular] + prostaglandin H2 [cytosol]
   Genes: SLCO2A1
   MetaNetX MNXR103205 Closed in the default model.

594. MAR06211
   glutathionyl-leukotriene C4 [cytosol] + HCO3- [cytosol] + prostaglandin I2 [extracellular] → glutathionyl-leukotriene C4 [extracellular] + HCO3- [extracellular] + prostaglandin I2 [cytosol]
   Genes: SLCO1B1
   Evidence: PMID 14579113, 11076396
   MetaNetX MNXR106202 Closed in the default model.

595. MAR06274
   prostaglandin I2 [cytosol] → prostaglandin I2 [extracellular]
   Genes: SLC22A10
   Evidence: PMID 12883891, 12856180, 11023036, 1554704, 18021224, 4553030, 793184, 8725559, 8781017, 12739169
   MetaNetX MNXR103207 Closed in the default model.

596. MAR06212
   HCO3- [cytosol] + prostaglandin I2 [extracellular] + S-glutathionyl-2-4-dinitrobenzene [cytosol] → HCO3- [extracellular] + prostaglandin I2 [cytosol] + S-glutathionyl-2-4-dinitrobenzene [extracellular]
   Genes: SLCO1B1
   Evidence: PMID 14579113, 11076396
   MetaNetX MNXR106203 Closed in the default model.

597. MAR01309
   prostaglandin I2 [cytosol] → prostaglandin I2 [endoplasmic reticulum] Closed in the default model.

598. Formation of Prostaglandin I2 (MAR10395)
   prostaglandin I2 → 15-Keto-Prostaglandin F2A  (cytosol)
   Evidence: PMID 21962087 Closed in the default model.

599. MAR06213
   HCO3- [cytosol] + prostaglandin I2 [extracellular] + S-glutathionyl-ethacrynic acid [cytosol] → HCO3- [extracellular] + prostaglandin I2 [cytosol] + S-glutathionyl-ethacrynic acid [extracellular]
   Genes: SLCO1B1
   Evidence: PMID 14579113, 11076396
   MetaNetX MNXR106204 Closed in the default model.

600. MAR06240
   GSH [cytosol] + HCO3- [cytosol] + prostaglandin I2 [extracellular] → GSH [extracellular] + HCO3- [extracellular] + prostaglandin I2 [cytosol]
   Genes: SLCO2A1
   Evidence: PMID 11076394, 11076396, 14579113
   MetaNetX MNXR106232 Closed in the default model.

601. MAR08937
   HCO3- [cytosol] + prostaglandin I2 [extracellular] → HCO3- [extracellular] + prostaglandin I2 [cytosol]
   MetaNetX MNXR103206 Closed in the default model.

602. Resistance-Nodulation-Cell Division (Rnd) Tcdb:2.A.60.1.14 (MAR02390)
   glutathionyl-leukotriene C4 [cytosol] + HCO3- [cytosol] + Chenodeoxycholate [extracellular] → glutathionyl-leukotriene C4 [extracellular] + HCO3- [extracellular] + Chenodeoxycholate [cytosol]
   Genes: SLCO1A2
   Evidence: PMID 11076394, 11076396, 14579113
   MetaNetX MNXR106054

603. ATP-Binding Cassette (ABC) Tcdb:3.A.1.208.2 (MAR02276)
   ATP [cytosol] + H2O [cytosol] + Chenodeoxycholate [cytosol] → ADP [cytosol] + H+ [cytosol] + Pi [cytosol] + Chenodeoxycholate [extracellular]
   Genes: ABCC2
   Evidence: PMID 14716480, 15209530, 15297262
   MetaNetX MNXR105414 Closed in the default model.

604. Glycoside-Pentoside-Hexuronide (Gph):Cation Symporter Tcdb:2.A.28.1.1 (MAR02384)
   2 Na+ [extracellular] + Chenodeoxycholate [extracellular] → 2 Na+ [cytosol] + Chenodeoxycholate [cytosol]
   Genes: SLC10A1
   Evidence: PMID 11076396, 11819755, 17404808, 6384004
   MetaNetX MNXR105478 Closed in the default model.

605. Facilitated Diffusion (MAR02277)
   Chenodeoxycholate [cytosol] → Chenodeoxycholate [endoplasmic reticulum]
   Evidence: PMID 15975683
   MetaNetX MNXR105415 Closed in the default model.

606. Formation of Sulfochenodeoxycholate (MAR10447)
   PAPS + Chenodeoxycholate → H+ + PAP + sulfochenodeoxycholate  (cytosol)
   Genes: SULT2A1
   Evidence: PMID 19131563, 16949895 Closed in the default model.

607. Resistance-Nodulation-Cell Division (Rnd) Tcdb:2.A.60.1.14 (MAR02392)
   HCO3- [cytosol] + S-glutathionyl-2-4-dinitrobenzene [cytosol] + Chenodeoxycholate [extracellular] → HCO3- [extracellular] + S-glutathionyl-2-4-dinitrobenzene [extracellular] + Chenodeoxycholate [cytosol]
   Genes: SLCO1A2
   Evidence: PMID 11076394, 11076396, 14579113
   MetaNetX MNXR106055 Closed in the default model.

608. Resistance-Nodulation-Cell Division (Rnd) Tcdb:2.A.60.1.14 (MAR02394)
   HCO3- [cytosol] + S-glutathionyl-ethacrynic acid [cytosol] + Chenodeoxycholate [extracellular] → HCO3- [extracellular] + S-glutathionyl-ethacrynic acid [extracellular] + Chenodeoxycholate [cytosol]
   Genes: SLCO1A2
   Evidence: PMID 11076394, 11076396, 14579113
   MetaNetX MNXR106056 Closed in the default model.

609. Resistance-Nodulation-Cell Division (Rnd) Tcdb:2.A.60.1.5 (MAR02396)
   glutathionyl-leukotriene C4 [cytosol] + HCO3- [cytosol] + 10-HETE [extracellular] → 10-HETE [cytosol] + glutathionyl-leukotriene C4 [extracellular] + HCO3- [extracellular]
   Genes: SLCO1B1
   Evidence: PMID 11076396, 14579113
   MetaNetX MNXR106133 Closed in the default model.

610. Organic Anion Transporter 5 Utilized Transport (MAR02404)
   10-HETE [extracellular] ⇌ 10-HETE [cytosol]
   Genes: SLC22A10
   Evidence: PMID 11023036, 12739169, 12856180, 12883891, 1554704, 18021224, 4553030, 793184, 8725559, 8781017
   MetaNetX MNXR106235

611. Transport of W-Hydroxyl Arachidonic Acid, Active Transport (MAR10409)
   10-HETE [cytosol] + ATP [cytosol] + H2O [cytosol] → ADP [cytosol] + H+ [cytosol] + Pi [cytosol] + 10-HETE [extracellular]
   Evidence: PMID 24653705, 9831619, 5555776, 23104810 Closed in the default model.

612. Resistance-Nodulation-Cell Division (Rnd) Tcdb:2.A.60.1.5 (MAR02398)
   HCO3- [cytosol] + S-glutathionyl-2-4-dinitrobenzene [cytosol] + 10-HETE [extracellular] → 10-HETE [cytosol] + HCO3- [extracellular] + S-glutathionyl-2-4-dinitrobenzene [extracellular]
   Genes: SLCO1B1
   Evidence: PMID 11076396, 14579113
   MetaNetX MNXR106134 Closed in the default model.

613. Transport of W-Hydroxyl Arachidonic Acid, Diffusion (MAR10410)
   10-HETE [cytosol] → 10-HETE [extracellular] Closed in the default model.

614. Resistance-Nodulation-Cell Division (Rnd) Tcdb:2.A.60.1.5 (MAR02400)
   HCO3- [cytosol] + S-glutathionyl-ethacrynic acid [cytosol] + 10-HETE [extracellular] → 10-HETE [cytosol] + HCO3- [extracellular] + S-glutathionyl-ethacrynic acid [extracellular]
   Genes: SLCO1B1
   Evidence: PMID 11076396, 14579113
   MetaNetX MNXR106135 Closed in the default model.

615. Resistance-Nodulation-Cell Division (Rnd) Tcdb:2.A.60.1.2 (MAR02402)
   GSH [cytosol] + HCO3- [cytosol] + 10-HETE [extracellular] → 10-HETE [cytosol] + GSH [extracellular] + HCO3- [extracellular]
   Genes: SLCO2A1
   Evidence: PMID 11076394, 11076396, 14579113
   MetaNetX MNXR106212 Closed in the default model.

616. MAR06135
   dehydroepiandrosterone sulfate [extracellular] + HCO3- [cytosol] + S-glutathionyl-ethacrynic acid [cytosol] → dehydroepiandrosterone sulfate [cytosol] + HCO3- [extracellular] + S-glutathionyl-ethacrynic acid [extracellular]
   Genes: SLCO1B1
   Evidence: PMID 14579113, 11076396
   MetaNetX MNXR106126 Closed in the default model.

617. MAR06249
   dehydroepiandrosterone sulfate [extracellular] → dehydroepiandrosterone sulfate [cytosol]
   Genes: ABCC11 or SLCO2B1
   Evidence: PMID 12883891, 12856180, 11023036, 1554704, 18021224, 4553030, 793184, 8725559, 8781017, 12739169
   MetaNetX MNXR97397 Closed in the default model.

618. MAR08847
   dehydroepiandrosterone sulfate [extracellular] + HCO3- [cytosol] → dehydroepiandrosterone sulfate [cytosol] + HCO3- [extracellular]
   Genes: SLCO1A2 or SLCO1B3 or SLCO1B1 or SLCO2B1
   MetaNetX MNXR97398 Closed in the default model.

619. MAR04184, EC 1.8.2.1
   2 ferricytochrome C [mitochondria] + H2O [cytosol] + sulfite [cytosol] → 2 ferrocytochrome C [mitochondria] + 2 H+ [cytosol] + sulfate [cytosol]
   Genes: SUOX
   Evidence: PMID 17459792
   KEGG R00528; MetaNetX MNXR106563 Closed in the default model.

620. MAR06987
   succinate [cytosol] ⇌ succinate [peroxisome]

621. Mitochondrial Carrier (Mc) Tcdb:2.A.29.7.2 (MAR02413)
   isocitrate [mitochondria] + succinate [cytosol] → isocitrate [cytosol] + succinate [mitochondria]
   Genes: SLC25A1
   Evidence: PMID 14598172, 16919238, 17173541, 18406340, 8132483
   MetaNetX MNXR106256 Closed in the default model.

622. MAR04867
   malate [cytosol] + sulfate [mitochondria] → malate [mitochondria] + sulfate [cytosol]
   Genes: SLC25A10
   Evidence: PMID 14598172, 10585886, 4424886, 4441366, 5099217, 8329439
   MetaNetX MNXR101349 Closed in the default model.

623. MAR04868
   malate [cytosol] + sulfite [mitochondria] → malate [mitochondria] + sulfite [cytosol]
   Genes: SLC25A10
   Evidence: PMID 14598172, 10585886, 4424886, 4441366, 5099217, 8329439
   MetaNetX MNXR101348 Closed in the default model.

624. MAR06522
   malate [cytosol] + thiosulfate [mitochondria] → malate [mitochondria] + thiosulfate [cytosol]
   Genes: SLC25A10
   MetaNetX MNXR101357 Closed in the default model.

625. Transport of L-Malate (MAR09030)
   malate [extracellular] ⇌ malate [cytosol]
   MetaNetX MNXR101367

626. Transport of Kynurenic Acid (MAR09576)
   AKG [cytosol] + 4-hydroxy-2-quinolinecarboxylic acid [extracellular] → 4-hydroxy-2-quinolinecarboxylic acid [cytosol] + AKG [extracellular]
   Genes: SLC22A8 or SLC22A6 Closed in the default model.

627. Transport of Kynurenic Acid (MAR09589)
   4-hydroxy-2-quinolinecarboxylic acid [extracellular] ⇌ 4-hydroxy-2-quinolinecarboxylic acid [cytosol]

628. Transport by Oat1/Oat3 into Extracellular Space (MAR11811)
   AKG [cytosol] + 5-hydroxytryptophol [extracellular] ⇌ 5-hydroxytryptophol [cytosol] + AKG [extracellular]
   Genes: SLC22A8 or SLC22A6
   Evidence: PMID 14737013

629. Folate Transport by OATP (MAR09885)
   folate [extracellular] + HCO3- [cytosol] → folate [cytosol] + HCO3- [extracellular]
   Genes: SLCO1A2 or SLCO1B1 Closed in the default model.

630. Transport of Trans-4-Coumarate, Extracellular (MAR11756)
   4-coumarate [cytosol] + hydroxide [extracellular] ⇌ hydroxide [cytosol] + 4-coumarate [extracellular]
   Genes: SLC22A11
   Evidence: PMID 21538853, 17229912

631. Transport by Rfc into Extracellular Space (MAR11805)
   hydroxide [cytosol] + 5,10-methylene-THF [extracellular] → 5,10-methylene-THF [cytosol] + hydroxide [extracellular]
   Genes: SLC19A1
   Evidence: PMID 12852262 Closed in the default model.

632. MAR03950
   5,10-methylene-THF [cytosol] ⇌ 5,10-methylene-THF [mitochondria]
   MetaNetX MNXR101630

633. Transport by ABCa11 into Extracellular Space (MAR11809)
   5,10-methylene-THF [cytosol] + ATP [cytosol] + H2O [cytosol] → ADP [cytosol] + H+ [cytosol] + Pi [cytosol] + 5,10-methylene-THF [extracellular]
   Genes: ABCB4 or ABCC2 or ABCC1 or ABCC5 or ABCG2 or ABCC11 or ABCC4
   Evidence: PMID 21568705 Closed in the default model.

634. Transport by Pcet into Extracellular Space (MAR11787)
   H+ [extracellular] + 5,10-methylene-THF [extracellular] → 5,10-methylene-THF [cytosol] + H+ [cytosol]
   Genes: SLC46A1
   Evidence: PMID 24653705, 23609145 Closed in the default model.

635. Transport by Folr into Extracellular Space (MAR11800), EC 3.6.3.44
   5,10-methylene-THF [extracellular] → 5,10-methylene-THF [cytosol]
   Genes: FOLR1 or FOLR3 or FOLR2
   Evidence: PMID 21568705

636. MAR07685
   hydroxide [extracellular] + THF [cytosol] → hydroxide [cytosol] + THF [extracellular]
   Genes: SLC19A1
   Evidence: PMID 9602167
   MetaNetX MNXR104811 Closed in the default model.

637. Tetrahydrofolate Transport via Anion Antiport (MAR01780)
   H2O [cytosol] + THF [extracellular] → H2O [extracellular] + THF [cytosol]
   Genes: SLC19A1
   Evidence: PMID 11375437, 14770311
   MetaNetX MNXR104811 Closed in the default model.

638. MAR03952
   THF [cytosol] ⇌ THF [mitochondria]
   MetaNetX MNXR104812

639. MAR08134
   THF [cytosol] ⇌ THF [lysosome]
   MetaNetX MNXR104812

640. MAR07687
   3 hydroxide [extracellular] + thiamin-PPP [cytosol] → 3 hydroxide [cytosol] + thiamin-PPP [extracellular]
   Genes: SLC19A1
   Evidence: PMID 9602167
   MetaNetX MNXR104826 Closed in the default model.

641. Thiamine Monophosphate Transport in via Anion Antiport (MAR01782)
   H2O [cytosol] + thiamin-P [extracellular] ⇌ H2O [extracellular] + thiamin-P [cytosol]
   Genes: SLC19A1
   Evidence: PMID 10542220, 14770311
   MetaNetX MNXR104822

642. Thiamine Monophosphate Transport, Mitochondrial (MAR01788)
   H2O [mitochondria] + thiamin-P [cytosol] → H2O [cytosol] + thiamin-P [mitochondria]
   Evidence: PMID 12014993, 9755848
   MetaNetX MNXR104822 Closed in the default model.

643. MAR06524
   chloride [extracellular] + Na+ [extracellular] → chloride [cytosol] + Na+ [cytosol]
   Genes: SLC12A3 Closed in the default model.

644. MAR06525
   chloride [extracellular] + HCO3- [cytosol] → chloride [cytosol] + HCO3- [extracellular]
   Genes: SLC4A1 or CELSR3 or SLC26A4 or SLC26A3 or SLC4A9 or SLC4A3 or SLC4A2 Closed in the default model.

645. MAR06526
   2 chloride [extracellular] + Na+ [extracellular] + NH4+ [extracellular] → 2 chloride [cytosol] + Na+ [cytosol] + NH4+ [cytosol]
   Genes: SLC12A2 or SLC12A1 Closed in the default model.

646. MAR06527
   chloride [extracellular] + NH4+ [extracellular] → chloride [cytosol] + NH4+ [cytosol]
   Genes: SLC12A7 or SLC12A4 or SLC12A6 Closed in the default model.

647. MAR06532
   2 chloride [extracellular] + HCO3- [cytosol] → 2 chloride [cytosol] + HCO3- [extracellular]
   Genes: SLC4A8 or SLC4A10 or SLC26A6 Closed in the default model.

648. MAR06534
   chloride [extracellular] + 2 HCO3- [cytosol] → chloride [cytosol] + 2 HCO3- [extracellular]
   Genes: SLC26A8 or SLC26A7 or SLC26A2 or SLC26A9 Closed in the default model.

649. MAR08671
   chloride [extracellular] + 2 iodide [cytosol] → chloride [cytosol] + 2 iodide [extracellular]
   Genes: SLC26A4
   MetaNetX MNXR96768 Closed in the default model.

650. MAR06989
   iodide [extracellular] + Na+ [extracellular] → iodide [cytosol] + Na+ [cytosol]
   Genes: SLC5A5 Closed in the default model.

651. MAR07739
   iodide [cytosol] → iodide [extracellular]
   Genes: SLC5A8
   MetaNetX MNXR100897 Closed in the default model.

652. MAR08924
   iodide [extracellular] + 2 Na+ [extracellular] → iodide [cytosol] + 2 Na+ [cytosol]
   Genes: SLC5A5
   MetaNetX MNXR101906

653. MAR06990
   iodide [cytosol] → iodide [endoplasmic reticulum] Closed in the default model.

654. MAR09591
   alanine [extracellular] + chloride [extracellular] + 2 Na+ [extracellular] → alanine [cytosol] + chloride [cytosol] + 2 Na+ [cytosol]
   Genes: SLC6A9 or SLC6A14 Closed in the default model.

655. MAR05458
   alanine [cytosol] + glycine [extracellular] ⇌ alanine [extracellular] + glycine [cytosol]
   Genes: SLC7A5 or SLC7A10 or SLC3A2
   Evidence: PMID 14770309, 14770310
   MetaNetX MNXR95691

656. MAR05077
   alanine [extracellular] → alanine [cytosol]
   Genes: (SLC7A8 and SLC3A2) or SLC7A2 or SLC7A5 or SLC36A1 or SLC7A10 or SLC7A1 or SLC43A1 or SLC7A7 or SLC7A3 or SLC43A2
   Evidence: PMID 12930836, 16288981, 911815, 10049700, 10574970, 11389679, 11557028, 11564694, 12824232, 14574404
   MetaNetX MNXR95704 Closed in the default model.

657. MAR05473
   alanine [cytosol] + glutamine [extracellular] ⇌ alanine [extracellular] + glutamine [cytosol]
   Genes: SLC7A5 or SLC7A10 or SLC3A2
   Evidence: PMID 14770309, 14770310
   MetaNetX MNXR95689

658. MAR05305
   alanine [extracellular] + Na+ [extracellular] → alanine [cytosol] + Na+ [cytosol]
   Genes: SLC7A2 or SLC6A15 or SLC1A5 or SLC38A1 or SLC1A4 or SLC38A2 or SLC38A4 or SLC7A1 or SLC7A3 or SLC6A19 or SLC6A14
   Evidence: PMID 12845534, 10823827, 11452978, 15632147
   MetaNetX MNXR95692 Closed in the default model.

659. MAR05474
   alanine [cytosol] + serine [extracellular] ⇌ alanine [extracellular] + serine [cytosol]
   Genes: SLC7A5
   Evidence: PMID 14770309, 14770310
   MetaNetX MNXR105516

660. MAR05307
   alanine [extracellular] + H+ [cytosol] + 2 Na+ [extracellular] → alanine [cytosol] + H+ [extracellular] + 2 Na+ [cytosol]
   Genes: SLC38A5 or SLC38A3
   MetaNetX MNXR95705 Closed in the default model.

661. MAR05475
   alanine [cytosol] + methionine [extracellular] ⇌ alanine [extracellular] + methionine [cytosol]
   Genes: SLC7A5
   Evidence: PMID 14770309, 14770310
   MetaNetX MNXR105517

662. MAR05476
   alanine [cytosol] + tryptophan [extracellular] ⇌ alanine [extracellular] + tryptophan [cytosol]
   Genes: SLC7A5
   Evidence: PMID 14770309, 14770310
   MetaNetX MNXR105518

663. MAR05477
   alanine [cytosol] + phenylalanine [extracellular] ⇌ alanine [extracellular] + phenylalanine [cytosol]
   Genes: SLC7A5
   Evidence: PMID 14770309, 14770310
   MetaNetX MNXR105519

664. MAR05478
   alanine [cytosol] + tyrosine [extracellular] ⇌ alanine [extracellular] + tyrosine [cytosol]
   Genes: SLC7A5
   Evidence: PMID 14770309, 14770310
   MetaNetX MNXR105520

665. MAR05479
   alanine [cytosol] + cysteine [extracellular] ⇌ alanine [extracellular] + cysteine [cytosol]
   Genes: SLC7A5
   Evidence: PMID 14770309, 14770310
   MetaNetX MNXR105521

666. MAR05480
   alanine [cytosol] + leucine [extracellular] ⇌ alanine [extracellular] + leucine [cytosol]
   Genes: SLC7A5
   Evidence: PMID 14770309, 14770310
   MetaNetX MNXR105522

667. MAR05481
   alanine [cytosol] + proline [extracellular] ⇌ alanine [extracellular] + proline [cytosol]
   Genes: SLC7A5
   Evidence: PMID 14770309, 14770310
   MetaNetX MNXR105523

668. MAR05482
   alanine [cytosol] + asparagine [extracellular] ⇌ alanine [extracellular] + asparagine [cytosol]
   Genes: SLC7A5
   Evidence: PMID 14770309, 14770310
   MetaNetX MNXR105524

669. MAR05483
   alanine [cytosol] + valine [extracellular] ⇌ alanine [extracellular] + valine [cytosol]
   Genes: SLC7A5
   Evidence: PMID 14770309, 14770310
   MetaNetX MNXR105525

670. MAR05484
   alanine [cytosol] + threonine [extracellular] ⇌ alanine [extracellular] + threonine [cytosol]
   Genes: SLC7A5
   Evidence: PMID 14770309, 14770310
   MetaNetX MNXR105526

671. MAR05485
   alanine [cytosol] + homoserine [extracellular] ⇌ alanine [extracellular] + homoserine [cytosol]
   Genes: SLC7A5
   Evidence: PMID 14770309, 14770310
   MetaNetX MNXR105527

672. MAR05486
   alanine [cytosol] + isoleucine [extracellular] ⇌ alanine [extracellular] + isoleucine [cytosol]
   Genes: SLC7A5
   Evidence: PMID 14770309, 14770310
   MetaNetX MNXR105528

673. MAR05602
   alanine [extracellular] + glycine [cytosol] + Na+ [extracellular] → alanine [cytosol] + glycine [extracellular] + Na+ [cytosol]
   Genes: SLC7A6 or SLC7A5
   Evidence: PMID 14770309, 14770310
   MetaNetX MNXR105629 Closed in the default model.

674. MAR05587
   alanine [cytosol] + glycine [extracellular] + Na+ [extracellular] → alanine [extracellular] + glycine [cytosol] + Na+ [cytosol]
   Genes: SLC7A6 or SLC7A5
   Evidence: PMID 14770309, 14770310
   MetaNetX MNXR105614 Closed in the default model.

675. MAR05603
   alanine [extracellular] + glutamine [cytosol] + Na+ [extracellular] → alanine [cytosol] + glutamine [extracellular] + Na+ [cytosol]
   Genes: SLC7A6 or SLC1A5
   Evidence: PMID 14770309, 14770310
   MetaNetX MNXR95688 Closed in the default model.

676. MAR05618
   alanine [cytosol] + glutamine [extracellular] + Na+ [extracellular] → alanine [extracellular] + glutamine [cytosol] + Na+ [cytosol]
   Genes: SLC7A6 or SLC1A5
   Evidence: PMID 14770309, 14770310
   MetaNetX MNXR100246 Closed in the default model.

677. MAR05604
   alanine [extracellular] + Na+ [extracellular] + serine [cytosol] → alanine [cytosol] + Na+ [cytosol] + serine [extracellular]
   Genes: SLC7A6 or SLC1A5 or SLC1A4
   Evidence: PMID 14770309, 14770310
   MetaNetX MNXR95694 Closed in the default model.

678. MAR05633
   alanine [cytosol] + Na+ [extracellular] + serine [extracellular] → alanine [extracellular] + Na+ [cytosol] + serine [cytosol]
   Genes: SLC7A6 or SLC1A5 or SLC1A4
   Evidence: PMID 14770309, 14770310
   MetaNetX MNXR104330 Closed in the default model.

679. MAR05605
   alanine [extracellular] + methionine [cytosol] + Na+ [extracellular] → alanine [cytosol] + methionine [extracellular] + Na+ [cytosol]
   Genes: SLC7A6 or SLC7A5
   Evidence: PMID 14770309, 14770310
   MetaNetX MNXR105630 Closed in the default model.

680. MAR05648
   alanine [cytosol] + methionine [extracellular] + Na+ [extracellular] → alanine [extracellular] + methionine [cytosol] + Na+ [cytosol]
   Genes: SLC7A6 or SLC7A5
   Evidence: PMID 14770309, 14770310
   MetaNetX MNXR105660 Closed in the default model.

681. MAR05606
   alanine [extracellular] + Na+ [extracellular] + tryptophan [cytosol] → alanine [cytosol] + Na+ [cytosol] + tryptophan [extracellular]
   Genes: SLC7A6 or SLC7A5
   Evidence: PMID 14770309, 14770310
   MetaNetX MNXR105631 Closed in the default model.

682. MAR05663
   alanine [cytosol] + Na+ [extracellular] + tryptophan [extracellular] → alanine [extracellular] + Na+ [cytosol] + tryptophan [cytosol]
   Genes: SLC7A6 or SLC7A5
   Evidence: PMID 14770309, 14770310
   MetaNetX MNXR105675 Closed in the default model.

683. MAR05607
   alanine [extracellular] + Na+ [extracellular] + phenylalanine [cytosol] → alanine [cytosol] + Na+ [cytosol] + phenylalanine [extracellular]
   Genes: SLC7A6 or SLC7A5
   Evidence: PMID 14770309, 14770310
   MetaNetX MNXR105632 Closed in the default model.

684. MAR05678
   alanine [cytosol] + Na+ [extracellular] + phenylalanine [extracellular] → alanine [extracellular] + Na+ [cytosol] + phenylalanine [cytosol]
   Genes: SLC7A6
   Evidence: PMID 14770309, 14770310
   MetaNetX MNXR105690 Closed in the default model.

685. MAR05608
   alanine [extracellular] + Na+ [extracellular] + tyrosine [cytosol] → alanine [cytosol] + Na+ [cytosol] + tyrosine [extracellular]
   Genes: SLC7A6 or SLC7A5
   Evidence: PMID 14770309, 14770310
   MetaNetX MNXR105633 Closed in the default model.

686. MAR05693
   alanine [cytosol] + Na+ [extracellular] + tyrosine [extracellular] → alanine [extracellular] + Na+ [cytosol] + tyrosine [cytosol]
   Genes: SLC7A6
   Evidence: PMID 14770309, 14770310
   MetaNetX MNXR105705 Closed in the default model.

687. MAR05609
   alanine [extracellular] + cysteine [cytosol] + Na+ [extracellular] → alanine [cytosol] + cysteine [extracellular] + Na+ [cytosol]
   Genes: SLC7A6 or SLC1A5 or SLC1A4
   Evidence: PMID 14770309, 14770310
   MetaNetX MNXR95683 Closed in the default model.

688. MAR05708
   alanine [cytosol] + cysteine [extracellular] + Na+ [extracellular] → alanine [extracellular] + cysteine [cytosol] + Na+ [cytosol]
   Genes: SLC7A6 or SLC1A5 or SLC1A4
   Evidence: PMID 14770309, 14770310
   MetaNetX MNXR96987 Closed in the default model.

689. MAR05610
   alanine [extracellular] + leucine [cytosol] + Na+ [extracellular] → alanine [cytosol] + leucine [extracellular] + Na+ [cytosol]
   Genes: SLC7A6 or SLC7A5
   Evidence: PMID 14770309, 14770310
   MetaNetX MNXR105634 Closed in the default model.

690. MAR05723
   alanine [cytosol] + leucine [extracellular] + Na+ [extracellular] → alanine [extracellular] + leucine [cytosol] + Na+ [cytosol]
   Genes: SLC7A6
   Evidence: PMID 14770309, 14770310
   MetaNetX MNXR105730 Closed in the default model.

691. MAR05611
   alanine [extracellular] + Na+ [extracellular] + proline [cytosol] → alanine [cytosol] + Na+ [cytosol] + proline [extracellular]
   Genes: SLC7A6 or SLC7A5
   Evidence: PMID 14770309, 14770310
   MetaNetX MNXR105635 Closed in the default model.

692. MAR05738
   alanine [cytosol] + Na+ [extracellular] + proline [extracellular] → alanine [extracellular] + Na+ [cytosol] + proline [cytosol]
   Genes: SLC7A6
   Evidence: PMID 14770309, 14770310
   MetaNetX MNXR105745 Closed in the default model.

693. MAR05612
   alanine [extracellular] + asparagine [cytosol] + Na+ [extracellular] → alanine [cytosol] + asparagine [extracellular] + Na+ [cytosol]
   Genes: SLC7A6 or SLC1A5
   Evidence: PMID 14770309, 14770310
   MetaNetX MNXR95680 Closed in the default model.

694. MAR05753
   alanine [cytosol] + asparagine [extracellular] + Na+ [extracellular] → alanine [extracellular] + asparagine [cytosol] + Na+ [cytosol]
   Genes: SLC7A6 or SLC1A5
   Evidence: PMID 14770309, 14770310
   MetaNetX MNXR96052 Closed in the default model.

695. MAR05613
   alanine [extracellular] + Na+ [extracellular] + valine [cytosol] → alanine [cytosol] + Na+ [cytosol] + valine [extracellular]
   Genes: SLC7A6 or SLC7A5
   Evidence: PMID 14770309, 14770310
   MetaNetX MNXR105636 Closed in the default model.

696. MAR05768
   alanine [cytosol] + Na+ [extracellular] + valine [extracellular] → alanine [extracellular] + Na+ [cytosol] + valine [cytosol]
   Genes: SLC7A6
   Evidence: PMID 14770309, 14770310
   MetaNetX MNXR105770 Closed in the default model.

697. MAR05614
   alanine [extracellular] + Na+ [extracellular] + threonine [cytosol] → alanine [cytosol] + Na+ [cytosol] + threonine [extracellular]
   Genes: SLC7A6 or SLC1A5 or SLC1A4
   Evidence: PMID 14770309, 14770310
   MetaNetX MNXR95700 Closed in the default model.

698. MAR05783
   alanine [cytosol] + Na+ [extracellular] + threonine [extracellular] → alanine [extracellular] + Na+ [cytosol] + threonine [cytosol]
   Genes: SLC7A6 or SLC1A5 or SLC1A4
   Evidence: PMID 14770309, 14770310
   MetaNetX MNXR104835 Closed in the default model.

699. MAR05615
   alanine [extracellular] + homoserine [cytosol] + Na+ [extracellular] → alanine [cytosol] + homoserine [extracellular] + Na+ [cytosol]
   Genes: SLC7A6 or SLC7A5
   Evidence: PMID 14770309, 14770310
   MetaNetX MNXR105637 Closed in the default model.

700. MAR05798
   alanine [cytosol] + homoserine [extracellular] + Na+ [extracellular] → alanine [extracellular] + homoserine [cytosol] + Na+ [cytosol]
   Genes: SLC7A6
   Evidence: PMID 14770309, 14770310
   MetaNetX MNXR105795 Closed in the default model.

701. MAR05616
   alanine [extracellular] + isoleucine [cytosol] + Na+ [extracellular] → alanine [cytosol] + isoleucine [extracellular] + Na+ [cytosol]
   Genes: SLC7A6 or SLC7A5
   Evidence: PMID 14770309, 14770310
   MetaNetX MNXR105638 Closed in the default model.

702. MAR05813
   alanine [cytosol] + isoleucine [extracellular] + Na+ [extracellular] → alanine [extracellular] + isoleucine [cytosol] + Na+ [cytosol]
   Genes: SLC7A6
   Evidence: PMID 14770309, 14770310
   MetaNetX MNXR105810 Closed in the default model.

703. MAR05832
   alanine [extracellular] + lysine [cytosol] + Na+ [extracellular] → alanine [cytosol] + lysine [extracellular] + Na+ [cytosol]
   Genes: SLC7A6
   Evidence: PMID 14770309, 14770310
   MetaNetX MNXR105829 Closed in the default model.

704. MAR05908
   alanine [cytosol] + lysine [extracellular] → alanine [extracellular] + lysine [cytosol]
   Genes: SLC7A9 and SLC7A6 and SLC3A1
   Evidence: PMID 14770309, 14770310
   MetaNetX MNXR105904 Closed in the default model.

705. MAR05833
   alanine [extracellular] + arginine [cytosol] + Na+ [extracellular] → alanine [cytosol] + arginine [extracellular] + Na+ [cytosol]
   Genes: SLC7A6
   Evidence: PMID 14770309, 14770310
   MetaNetX MNXR105830 Closed in the default model.

706. MAR05924
   alanine [cytosol] + arginine [extracellular] → alanine [extracellular] + arginine [cytosol]
   Genes: SLC7A9 and SLC7A6 and SLC3A1
   Evidence: PMID 14770309, 14770310
   MetaNetX MNXR105920 Closed in the default model.

707. MAR05834
   alanine [extracellular] + Na+ [extracellular] + ornithine [cytosol] → alanine [cytosol] + Na+ [cytosol] + ornithine [extracellular]
   Genes: SLC7A6
   Evidence: PMID 14770309, 14770310
   MetaNetX MNXR105831 Closed in the default model.

708. MAR05940
   alanine [cytosol] + ornithine [extracellular] → alanine [extracellular] + ornithine [cytosol]
   Genes: SLC7A9 and SLC7A6 and SLC3A1
   Evidence: PMID 14770309, 14770310 Closed in the default model.

709. MAR05835
   alanine [extracellular] + histidine [cytosol] + Na+ [extracellular] → alanine [cytosol] + histidine [extracellular] + Na+ [cytosol]
   Genes: SLC7A6
   Evidence: PMID 14770309, 14770310
   MetaNetX MNXR105832 Closed in the default model.

710. MAR05956
   alanine [cytosol] + histidine [extracellular] → alanine [extracellular] + histidine [cytosol]
   Genes: SLC7A9 and SLC7A6 and SLC3A1
   Evidence: PMID 14770309, 14770310
   MetaNetX MNXR105950 Closed in the default model.

711. MAR05836
   alanine [extracellular] + citrulline [cytosol] + Na+ [extracellular] → alanine [cytosol] + citrulline [extracellular] + Na+ [cytosol]
   Genes: SLC7A6
   Evidence: PMID 14770309, 14770310
   MetaNetX MNXR105833 Closed in the default model.

712. MAR05972
   alanine [cytosol] + citrulline [extracellular] → alanine [extracellular] + citrulline [cytosol]
   Genes: SLC7A9 and SLC7A6 and SLC3A1
   Evidence: PMID 14770309, 14770310
   MetaNetX MNXR105966 Closed in the default model.

713. MAR06372
   alanine [extracellular] + H+ [extracellular] → alanine [cytosol] + H+ [cytosol]
   Genes: SLC36A1 or SLC36A4 or SLC36A3 or SLC36A2
   Evidence: PMID 12748860
   MetaNetX MNXR95704 Closed in the default model.

714. MAR05113
   alanine [cytosol] → alanine [mitochondria]
   Genes: SFXN1
   Evidence: PMID 30442778
   MetaNetX MNXR95706

715. MAR04790
   alanine [cytosol] → alanine [peroxisome] Closed in the default model.

716. L-Alanine Reversible Transport via Proton Symport, Lysosomal (MAR00066)
   alanine [lysosome] + H+ [lysosome] ⇌ alanine [cytosol] + H+ [cytosol]
   Genes: SLC36A1
   Evidence: PMID 11390972, 11959859
   MetaNetX MNXR95704

717. Transport of L-Cystine in Exchange of L-Alanine by B0, +At Transporter (MAR06891)
   alanine [cytosol] + cystine [extracellular] → alanine [extracellular] + cystine [cytosol]
   Genes: SLC7A9 and SLC3A1
   Evidence: PMID 10958334, 19184091, 18195088, 11546643
   MetaNetX MNXR97011 Closed in the default model.

718. MAR09605
   alanine [extracellular] + H+ [cytosol] + Na+ [extracellular] → alanine [cytosol] + H+ [extracellular] + Na+ [cytosol]
   Genes: SLC38A5 Closed in the default model.

719. Transport of Alanine by Y+Lat1 Or Y+Lat2 with Symporter of H (MAR06863)
   alanine [extracellular] + arginine [cytosol] + H+ [extracellular] → alanine [cytosol] + arginine [extracellular] + H+ [cytosol]
   Genes: (SLC7A6 and SLC3A2) or (SLC7A7 and SLC3A2)
   Evidence: PMID 11546643, 18195088
   MetaNetX MNXR95707

720. MAR05068
   arginine [extracellular] → arginine [cytosol]
   Genes: SLC7A2 or SLC38A4 or SLC7A1 or SLC7A3
   Evidence: PMID 17466261, 7718542, 10049700, 10072483, 10391915, 10574970, 11004451, 11311135, 11389679, 11557028, 11564694, 11742812, 11827462, 12117417, 12824232, 14574404, 14770310, 7690540, 9751058, 9759917, 12883891, 16288981, 1904693, 4424190, 6432599, 9868191, 15465786, 16082501
   MetaNetX MNXR95951 Closed in the default model.

721. MAR05578
   arginine [cytosol] + lysine [extracellular] → arginine [extracellular] + lysine [cytosol]
   Genes: SLC7A6 or SLC7A5 or SLC3A2
   Evidence: PMID 14770309, 14770310
   MetaNetX MNXR95944 Closed in the default model.

722. MAR05923
   arginine [extracellular] + glycine [cytosol] → arginine [cytosol] + glycine [extracellular]
   Genes: SLC7A9 and SLC7A6 and SLC3A1
   Evidence: PMID 14770309, 14770310
   MetaNetX MNXR105919 Closed in the default model.

723. MAR05582
   arginine [cytosol] + ornithine [extracellular] → arginine [extracellular] + ornithine [cytosol]
   Genes: SLC7A6 or SLC7A5
   Evidence: PMID 14770309, 14770310
   MetaNetX MNXR95946 Closed in the default model.

724. MAR05925
   arginine [extracellular] + glutamine [cytosol] → arginine [cytosol] + glutamine [extracellular]
   Genes: SLC7A9 and SLC7A6 and SLC3A1
   Evidence: PMID 14770309, 14770310
   MetaNetX MNXR105921 Closed in the default model.

725. MAR05583
   arginine [cytosol] + histidine [extracellular] → arginine [extracellular] + histidine [cytosol]
   Genes: SLC7A6 or SLC7A5
   Evidence: PMID 14770309, 14770310
   MetaNetX MNXR105610 Closed in the default model.

726. MAR05926
   arginine [extracellular] + serine [cytosol] → arginine [cytosol] + serine [extracellular]
   Genes: SLC7A9 and SLC7A6 and SLC3A1
   Evidence: PMID 14770309, 14770310
   MetaNetX MNXR105922 Closed in the default model.

727. MAR05584
   arginine [cytosol] + citrulline [extracellular] → arginine [extracellular] + citrulline [cytosol]
   Genes: SLC7A6 or SLC7A5
   Evidence: PMID 14770309, 14770310
   MetaNetX MNXR105611 Closed in the default model.

728. MAR05927
   arginine [extracellular] + methionine [cytosol] → arginine [cytosol] + methionine [extracellular]
   Genes: SLC7A9 and SLC7A6 and SLC3A1
   Evidence: PMID 14770309, 14770310
   MetaNetX MNXR105923 Closed in the default model.

729. MAR05828
   arginine [cytosol] + glycine [extracellular] + Na+ [extracellular] → arginine [extracellular] + glycine [cytosol] + Na+ [cytosol]
   Genes: SLC7A6
   Evidence: PMID 14770309, 14770310
   MetaNetX MNXR105825 Closed in the default model.

730. MAR05928
   arginine [extracellular] + tryptophan [cytosol] → arginine [cytosol] + tryptophan [extracellular]
   Genes: SLC7A9 and SLC7A6 and SLC3A1
   Evidence: PMID 14770309, 14770310
   MetaNetX MNXR105924 Closed in the default model.

731. MAR05838
   arginine [cytosol] + glutamine [extracellular] + Na+ [extracellular] → arginine [extracellular] + glutamine [cytosol] + Na+ [cytosol]
   Genes: SLC7A6
   Evidence: PMID 14770309, 14770310
   MetaNetX MNXR105835 Closed in the default model.

732. MAR05929
   arginine [extracellular] + phenylalanine [cytosol] → arginine [cytosol] + phenylalanine [extracellular]
   Genes: SLC7A9 and SLC7A6 and SLC3A1
   Evidence: PMID 14770309, 14770310
   MetaNetX MNXR105925 Closed in the default model.

733. MAR05843
   arginine [cytosol] + Na+ [extracellular] + serine [extracellular] → arginine [extracellular] + Na+ [cytosol] + serine [cytosol]
   Genes: SLC7A6
   Evidence: PMID 14770309, 14770310
   MetaNetX MNXR105839 Closed in the default model.

734. MAR05930
   arginine [extracellular] + tyrosine [cytosol] → arginine [cytosol] + tyrosine [extracellular]
   Genes: SLC7A9 and SLC7A6 and SLC3A1
   Evidence: PMID 14770309, 14770310
   MetaNetX MNXR105926 Closed in the default model.

735. MAR05848
   arginine [cytosol] + methionine [extracellular] + Na+ [extracellular] → arginine [extracellular] + methionine [cytosol] + Na+ [cytosol]
   Genes: SLC7A6
   Evidence: PMID 14770309, 14770310
   MetaNetX MNXR105844 Closed in the default model.

736. MAR05931
   arginine [extracellular] + cysteine [cytosol] → arginine [cytosol] + cysteine [extracellular]
   Genes: SLC7A9 and SLC7A6 and SLC3A1
   Evidence: PMID 14770309, 14770310
   MetaNetX MNXR105927 Closed in the default model.

737. MAR05853
   arginine [cytosol] + Na+ [extracellular] + tryptophan [extracellular] → arginine [extracellular] + Na+ [cytosol] + tryptophan [cytosol]
   Genes: SLC7A6
   Evidence: PMID 14770309, 14770310
   MetaNetX MNXR105849 Closed in the default model.

738. MAR05932
   arginine [extracellular] + leucine [cytosol] → arginine [cytosol] + leucine [extracellular]
   Genes: SLC7A9 and SLC7A6 and SLC3A1
   Evidence: PMID 14770309, 14770310
   MetaNetX MNXR105928 Closed in the default model.